De Novo Triacylglycerol Biosynthesis TG(20:0/22:5(4Z,7Z,10Z,13Z,16Z)/20:2(11Z,14Z)) (SMP0033898, PW034800)

Organism: Homo sapiens
Category: Metabolite Pathway / Metabolic

Summary
A triglyceride (TG, triacylglycerol, TAG, or triacylglyceride) is an ester derived from glycerol and three fatty acids. Triglycerides are the main constituents of body fat in humans and other animals, as well as vegetable fat. They are also present in the blood to enable the bidirectional transference of adipose fat and blood glucose from the liver, and are a major component of human skin oils. (Wikipedia) De novo biosynthesis of triglycerides is also known as the phosphatidic acid pathway, and it is mainly associated with the liver and adipose tissue. All membrane-localized enzymes are coloured dark green in the image. First, dihydroxyacetone phosphate (or glycerone phosphate) from glycolysis is used by the cytosolic enzyme glycerol-3-phosphate dehydrogenase [NAD(+)] to synthesize sn-glycerol 3-phosphate. Second, the mitochondrial outer membrane enzyme glycerol-3-phosphate acyltransferase esterifies an acyl-group to the sn-1 position of sn-glycerol 3-phosphate to form 1-acyl-sn-glycerol 3-phosphate (lysophosphatidic acid or LPA). The next three steps are localized to the endoplasmic reticulum membrane. The enzyme 1-acyl-sn-glycerol-3-phosphate acyltransferase converts LPA into phosphatidic acid (1,2-diacyl-sn-glycerol 3-phosphate) by esterifying an acyl-group to the sn-2 position of the glycerol backbone. Next, magnesium-dependent phosphatidate phosphatase catalyzes the conversion of phosphatidic acid into diacylglycerol. Last, the enzyme diacylglycerol O-acyltransferase synthesizes triacylglycerol from diacylglycerol and a fatty acyl-CoA.

Proteins
Glycerol-3-phosphate acyltransferase 1, mitochondrial (GPAM, Q9HCL2); Glycerol-3-phosphate dehydrogenase [NAD(+)], cytoplasmic (GPD1, P21695); 1-acyl-sn-glycerol-3-phosphate acyltransferase alpha (AGPAT1, Q99943); Diacylglycerol O-acyltransferase 1 (DGAT1, O75907); Phosphatidate phosphatase LPIN1 (LPIN1, Q14693)

Metabolites
Coenzyme A; DG(20:0/22:5(4Z,7Z,10Z,13Z,16Z)/0:0); Dihydroxyacetone phosphate; Eicosadienoyl-CoA; Eicosanoyl-CoA; Glycerol 3-phosphate; Hydrogen Ion; LPA(20:0/0:0); NAD; NADH; Osbondoyl-CoA; PA(20:0/22:5(4Z,7Z,10Z,13Z,16Z)); Phosphate; TG(20:0/22:5(4Z,7Z,10Z,13Z,16Z)/20:2(11Z,14Z)); Water

Reactions
1. NADH + Dihydroxyacetone phosphate + Hydrogen Ion => NAD + Glycerol 3-phosphate; catalyst: Glycerol-3-phosphate dehydrogenase [NAD(+)], cytoplasmic (GPD1)
2. Eicosanoyl-CoA + Glycerol 3-phosphate => Coenzyme A + LPA(20:0/0:0); catalyst: Glycerol-3-phosphate acyltransferase 1, mitochondrial (GPAM)
3. LPA(20:0/0:0) + Osbondoyl-CoA => Coenzyme A + PA(20:0/22:5(4Z,7Z,10Z,13Z,16Z)); catalyst: 1-acyl-sn-glycerol-3-phosphate acyltransferase alpha (AGPAT1)
4. Water + PA(20:0/22:5(4Z,7Z,10Z,13Z,16Z)) => DG(20:0/22:5(4Z,7Z,10Z,13Z,16Z)/0:0) + Phosphate; catalyst: Phosphatidate phosphatase LPIN1 (LPIN1)
5. DG(20:0/22:5(4Z,7Z,10Z,13Z,16Z)/0:0) + Eicosadienoyl-CoA => Coenzyme A + TG(20:0/22:5(4Z,7Z,10Z,13Z,16Z)/20:2(11Z,14Z)); catalyst: Diacylglycerol O-acyltransferase 1 (DGAT1)

Linked pathways
Glycolysis via Dihydroxyacetone phosphate

References
PMID 18238778, PMID 21873652, PMID 16214399, PMID 8944226, PMID 24549054, PMID 7772607, PMID 14702039, PMID 17974005